# Biosynthesis of nucleotide sugars - Klebsiella africana
KEGG pathway kar01250
Organism: Klebsiella africana (Prokaryotes > Bacteria > Enterobacteria > Klebsiella)
Derived from the reference map by orthology, which does not show that the pathway is active here.
Class: Pathway map

UDP-MurNAc biosynthesis, Fru-6P => UDP-MurNAc (module M00995, complete in this genome):
1) D-Fructose 6-phosphate => D-Glucosamine 6-phosphate. L-Glutamine + D-Fructose 6-phosphate <=> L-Glutamate + D-Glucosamine 6-phosphate (R00768, EC 2.6.1.16). Catalysed by glutamine---fructose-6-phosphate transaminase (isomerizing): glmS (LGL98_25050).
2) D-Glucosamine 6-phosphate => alpha-D-Glucosamine 1-phosphate. alpha-D-Glucosamine 1-phosphate <=> D-Glucosamine 6-phosphate (R02060, EC 5.4.2.10). Catalysed by phosphoglucosamine mutase: glmM (LGL98_02710).
3) alpha-D-Glucosamine 1-phosphate => N-Acetyl-alpha-D-glucosamine 1-phosphate. Acetyl-CoA + alpha-D-Glucosamine 1-phosphate <=> CoA + N-Acetyl-alpha-D-glucosamine 1-phosphate (R05332, EC 2.3.1.157). Catalysed by bifunctional UDP-N-acetylglucosamine pyrophosphorylase / glucosamine-1-phosphate N-acetyltransferase: glmU (LGL98_25045).
4) N-Acetyl-alpha-D-glucosamine 1-phosphate => UDP-N-acetyl-alpha-D-glucosamine. UTP + N-Acetyl-alpha-D-glucosamine 1-phosphate <=> Diphosphate + UDP-N-acetyl-alpha-D-glucosamine (R00416, EC 2.7.7.23). Catalysed by bifunctional UDP-N-acetylglucosamine pyrophosphorylase / glucosamine-1-phosphate N-acetyltransferase: glmU.
5) UDP-N-acetyl-alpha-D-glucosamine => UDP-N-acetyl-3-(1-carboxyvinyl)-D-glucosamine. Phosphoenolpyruvate + UDP-N-acetyl-alpha-D-glucosamine <=> UDP-N-acetyl-3-(1-carboxyvinyl)-D-glucosamine + Orthophosphate (R00660, EC 2.5.1.7). Catalysed by UDP-N-acetylglucosamine 1-carboxyvinyltransferase: murA (LGL98_02645).
6) UDP-N-acetyl-3-(1-carboxyvinyl)-D-glucosamine => UDP-N-acetylmuramate. UDP-N-acetylmuramate + NAD+ <=> UDP-N-acetyl-3-(1-carboxyvinyl)-D-glucosamine + NADH + H+ (R03191, EC 1.3.1.98). Catalysed by UDP-N-acetylmuramate dehydrogenase: murB (LGL98_23915). Alternatively: UDP-N-acetylmuramate + NADP+ <=> UDP-N-acetyl-3-(1-carboxyvinyl)-D-glucosamine + NADPH + H+ (R03192, EC 1.3.1.98). Catalysed by UDP-N-acetylmuramate dehydrogenase: murB.

ADP-LDmanHep biosynthesis, sedoheptulose-7P => ADP-LDmanHep (module M00064, complete in this genome):
1) Sedoheptulose 7-phosphate <=> D-glycero-beta-D-manno-Heptose 7-phosphate (R05645, EC 5.3.1.28). Catalysed by D-sedoheptulose 7-phosphate isomerase: lpcA (LGL98_20230).
2) D-glycero-beta-D-manno-Heptose 7-phosphate => D-glycero-beta-D-manno-Heptose 1,7-bisphosphate. ATP + D-glycero-beta-D-manno-Heptose 7-phosphate <=> ADP + D-glycero-beta-D-manno-Heptose 1,7-bisphosphate (R05646, EC 2.7.1.167). Catalysed by D-beta-D-heptose 7-phosphate kinase / D-beta-D-heptose 1-phosphate adenosyltransferase: hldE (LGL98_03425).
3) D-glycero-beta-D-manno-Heptose 1,7-bisphosphate => D-glycero-beta-D-manno-Heptose 1-phosphate. D-glycero-beta-D-manno-Heptose 1,7-bisphosphate + H2O <=> D-glycero-beta-D-manno-Heptose 1-phosphate + Orthophosphate (R05647, EC 3.1.3.82). Catalysed by D-glycero-D-manno-heptose 1,7-bisphosphate phosphatase: gmhB (LGL98_20345).
4) D-glycero-beta-D-manno-Heptose 1-phosphate => ADP-D-glycero-beta-D-manno-heptose. ATP + D-glycero-beta-D-manno-Heptose 1-phosphate <=> Diphosphate + ADP-D-glycero-beta-D-manno-heptose (R05644, EC 2.7.7.70). Catalysed by D-beta-D-heptose 7-phosphate kinase / D-beta-D-heptose 1-phosphate adenosyltransferase: hldE.
5) ADP-D-glycero-beta-D-manno-heptose <=> ADP-L-glycero-beta-D-manno-heptose (R05176, EC 5.1.3.20). Catalysed by ADP-L-glycero-D-manno-heptose 6-epimerase: rfaD (LGL98_00735).

CMP-KDO biosynthesis, ribulose-5P => CMP-KDO (module M00063, complete in this genome):
1) D-Ribulose 5-phosphate => D-Arabinose 5-phosphate. D-Arabinose 5-phosphate <=> D-Ribulose 5-phosphate (R01530, EC 5.3.1.13). Catalysed by arabinose-5-phosphate isomerase: kdsD (LGL98_02605).
2) D-Arabinose 5-phosphate => 3-Deoxy-D-manno-octulosonate 8-phosphate. 3-Deoxy-D-manno-octulosonate 8-phosphate + Orthophosphate <=> Phosphoenolpyruvate + D-Arabinose 5-phosphate + H2O (R03254, EC 2.5.1.55). Catalysed by 2-dehydro-3-deoxyphosphooctonate aldolase (KDO 8-P synthase): kdsA (LGL98_09770).
3) 3-Deoxy-D-manno-octulosonate 8-phosphate => 3-Deoxy-D-manno-octulosonate. 3-Deoxy-D-manno-octulosonate 8-phosphate + H2O <=> 3-Deoxy-D-manno-octulosonate + Orthophosphate (R03350, EC 3.1.3.45). Catalysed by 3-deoxy-D-manno-octulosonate 8-phosphate phosphatase (KDO 8-P phosphatase): kdsC (LGL98_02600).
4) 3-Deoxy-D-manno-octulosonate => CMP-3-deoxy-D-manno-octulosonate. CTP + 3-Deoxy-D-manno-octulosonate <=> Diphosphate + CMP-3-deoxy-D-manno-octulosonate (R03351, EC 2.7.7.38). Catalysed by 3-deoxy-manno-octulosonate cytidylyltransferase (CMP-KDO synthetase): kdsB (LGL98_16550).

Und-P-alpha-L-Ara4N biosynthesis, UDP-Glc => UDP-L-Ara4FN => Und-P-alpha-L-Ara4N (module M00761, complete in this genome):
1) UDP-glucose => UDP-glucuronate. UDP-glucose + H2O + 2 NAD+ <=> UDP-glucuronate + 2 NADH + 2 H+ (R00286, EC 1.1.1.22). Catalysed by UDPglucose 6-dehydrogenase: ugd (LGL98_08285).
2) UDP-glucuronate => UDP-L-Ara4O. UDP-glucuronate + NAD+ <=> UDP-L-Ara4O + CO2 + NADH + H+ (R07658, EC 1.1.1.305). Catalysed by UDP-4-amino-4-deoxy-L-arabinose formyltransferase / UDP-glucuronic acid dehydrogenase (UDP-4-keto-hexauronic acid decarboxylating): arnA (LGL98_01375).
3) UDP-L-Ara4O => UDP-L-Ara4N. UDP-L-Ara4O + L-Glutamate <=> UDP-L-Ara4N + 2-Oxoglutarate (R07659, EC 2.6.1.87). Catalysed by UDP-4-amino-4-deoxy-L-arabinose-oxoglutarate aminotransferase: arnB (LGL98_01365).
4) UDP-L-Ara4N => UDP-L-Ara4FN. 10-Formyltetrahydrofolate + UDP-L-Ara4N <=> Tetrahydrofolate + UDP-L-Ara4FN (R07660, EC 2.1.2.13). Catalysed by UDP-4-amino-4-deoxy-L-arabinose formyltransferase / UDP-glucuronic acid dehydrogenase (UDP-4-keto-hexauronic acid decarboxylating): arnA.
5) UDP-L-Ara4FN => Undecaprenyl phosphate alpha-L-Ara4FN. UDP-L-Ara4FN + di-trans,poly-cis-Undecaprenyl phosphate <=> Undecaprenyl phosphate alpha-L-Ara4FN + UDP (R07661, EC 2.4.2.53). Catalysed by undecaprenyl-phosphate 4-deoxy-4-formamido-L-arabinose transferase: arnC (LGL98_01370).
6) Undecaprenyl phosphate alpha-L-Ara4FN => Undecaprenyl phosphate alpha-L-Ara4N. Reaction R07662. No gene is listed for this step.

dTDP-D-Fuc4NAc biosynthesis, Glc-1P => dTDP-D-Fuc4NAc (module M01025, complete in this genome):
1) D-Glucose 1-phosphate => dTDP-glucose. dTTP + D-Glucose 1-phosphate <=> Diphosphate + dTDP-glucose (R02328, EC 2.7.7.24). Catalysed by glucose-1-phosphate thymidylyltransferase: rfbA (LGL98_24220).
2) dTDP-glucose => dTDP-4-oxo-6-deoxy-D-glucose. dTDP-glucose <=> dTDP-4-oxo-6-deoxy-D-glucose + H2O (R06513, EC 4.2.1.46). Catalysed by dTDP-glucose 4,6-dehydratase: rffG (LGL98_24225).
3) dTDP-4-oxo-6-deoxy-D-glucose => dTDP-4-amino-4,6-dideoxy-D-galactose. dTDP-4-amino-4,6-dideoxy-D-galactose + 2-Oxoglutarate <=> dTDP-4-oxo-6-deoxy-D-glucose + L-Glutamate (R04438, EC 2.6.1.59). Catalysed by dTDP-4-amino-4,6-dideoxygalactose transaminase: rffA (LGL98_24210).
4) dTDP-4-amino-4,6-dideoxy-D-galactose => dTDP-4-acetamido-4,6-dideoxy-alpha-D-galactose. Acetyl-CoA + dTDP-4-amino-4,6-dideoxy-D-galactose <=> CoA + dTDP-4-acetamido-4,6-dideoxy-alpha-D-galactose (R10142, EC 2.3.1.210). Catalysed by dTDP-4-amino-4,6-dideoxy-D-galactose acyltransferase: rffC (LGL98_24215).

UDP-Glc biosynthesis, Glc => UDP-Glc (module M00549, complete in this genome):
1) alpha-D-Glucose => alpha-D-Glucose 6-phosphate. ATP + alpha-D-Glucose <=> ADP + alpha-D-Glucose 6-phosphate (R01786, EC 2.7.1.2). Catalysed by glucokinase: glk (LGL98_06995).
2) alpha-D-Glucose 6-phosphate => D-Glucose 1-phosphate. D-Glucose 1-phosphate <=> alpha-D-Glucose 6-phosphate (R00959, EC 5.4.2.2). Catalysed by phosphoglucomutase: pgm (LGL98_17725).
3) D-Glucose 1-phosphate => UDP-glucose. UTP + D-Glucose 1-phosphate <=> Diphosphate + UDP-glucose (R00289, EC 2.7.7.9). Catalysed by UTP--glucose-1-phosphate uridylyltransferase: galU (LGL98_09925).

UDP-Gal biosynthesis, Gal => UDP-Gal (module M00554, complete in this genome):
1) alpha-D-Galactose => alpha-D-Galactose 1-phosphate. ATP + alpha-D-Galactose <=> ADP + alpha-D-Galactose 1-phosphate (R01092, EC 2.7.1.6). Catalysed by galactokinase: galK (LGL98_17455).
2) alpha-D-Galactose 1-phosphate => UDP-alpha-D-galactose. UDP-glucose + alpha-D-Galactose 1-phosphate <=> D-Glucose 1-phosphate + UDP-alpha-D-galactose (R00955, EC 2.7.7.12). Catalysed by UDPglucose--hexose-1-phosphate uridylyltransferase: galT (LGL98_17450).

UDP-ManNAcA biosynthesis, UDP-GlcNAc => UDP-ManNAcA (module M01014, complete in this genome):
1) UDP-N-acetyl-alpha-D-glucosamine <=> UDP-N-acetyl-D-mannosamine (R00420, EC 5.1.3.14). Catalysed by UDP-N-acetylglucosamine 2-epimerase (non-hydrolysing): wecB (LGL98_24235).
2) UDP-N-acetyl-D-mannosamine => UDP-N-acetyl-D-mannosaminouronate. UDP-N-acetyl-D-mannosamine + 2 NAD+ + H2O <=> UDP-N-acetyl-D-mannosaminouronate + 2 NADH + 2 H+ (R03317, EC 1.1.1.336). Catalysed by UDP-N-acetyl-D-mannosaminuronic acid dehydrogenase: wecC (LGL98_24230).

UDP-Galf biosynthesis, UDP-Glc => UDP-Galf (module M01004, complete in this genome):
1) UDP-glucose <=> UDP-alpha-D-galactose (R00291, EC 5.1.3.2). Catalysed by UDP-glucose 4-epimerase: galE (LGL98_17445).
2) UDP-alpha-D-galactose <=> UDP-alpha-D-galactofuranose (R00505, EC 5.4.99.9). Catalysed by UDP-galactopyranose mutase: rfbD (LGL98_08315).

GDP-DDmanHep biosynthesis, sedoheptulose-7P => GDP-DDmanHep (module M01028, partly present):
1) Sedoheptulose 7-phosphate <=> D-glycero-alpha-D-manno-Heptose 7-phosphate (R09769, EC 5.3.1.28). Catalysed by D-sedoheptulose 7-phosphate isomerase: lpcA.
2) D-glycero-alpha-D-manno-Heptose 7-phosphate => D-glycero-alpha-D-manno-Heptose 1,7-bisphosphate. Reaction R09770. No gene is listed for this step.
3) D-glycero-alpha-D-manno-Heptose 1,7-bisphosphate => D-glycero-alpha-D-manno-Heptose 1-phosphate. D-glycero-alpha-D-manno-Heptose 1,7-bisphosphate + H2O <=> D-glycero-alpha-D-manno-Heptose 1-phosphate + Orthophosphate (R09771, EC 3.1.3.83). Catalysed by D-glycero-D-manno-heptose 1,7-bisphosphate phosphatase: gmhB.
4) D-glycero-alpha-D-manno-Heptose 1-phosphate => GDP-D-glycero-alpha-D-manno-heptose. Reaction R09772. No gene is listed for this step.

Further reactions:
D-Fructose 6-phosphate <=> D-Mannose 6-phosphate. D-Mannose 6-phosphate <=> D-Fructose 6-phosphate (R00772, EC 5.3.1.8). Catalysed by mannose-6-phosphate isomerase: manA (LGL98_13720).
1,6-Anhydro-N-acetyl-beta-muramate => N-Acetylmuramic acid 6-phosphate. ATP + 1,6-Anhydro-N-acetyl-beta-muramate + H2O <=> ADP + N-Acetylmuramic acid 6-phosphate (R12755, EC 2.7.1.170). Catalysed by anhydro-N-acetylmuramic acid kinase: anmK (LGL98_11090).
N-Acetyl-D-glucosamine => N-Acetyl-D-glucosamine 6-phosphate. ATP + N-Acetyl-D-glucosamine <=> ADP + N-Acetyl-D-glucosamine 6-phosphate (R01201, EC 2.7.1.59). Catalysed by N-acetylglucosamine kinase: nagK (LGL98_15640).
UDP-glucuronate <=> UDP-D-galacturonate (R01385, EC 5.1.3.6). Catalysed by UDP-glucuronate 4-epimerase: LGL98_08295.
D-Glucose 1-phosphate => ADP-glucose. ATP + D-Glucose 1-phosphate <=> Diphosphate + ADP-glucose (R00948, EC 2.7.7.27). Catalysed by glucose-1-phosphate adenylyltransferase: glgC (LGL98_01625).
alpha-D-Glucose 6-phosphate <=> D-Fructose 6-phosphate (R13199, EC 5.3.1.9). Catalysed by glucose-6-phosphate isomerase: pgi (LGL98_23595).
UDP-L-arabinose <=> UDP-L-arabinofuranose (R09009, EC 5.4.99.9). Catalysed by UDP-galactopyranose mutase: rfbD.
D-Fructose => D-Fructose 6-phosphate. ATP + D-Fructose <=> ADP + D-Fructose 6-phosphate (R00760, EC 2.7.1.4). Catalysed by fructokinase: LGL98_05355, LGL98_18745, mak (LGL98_19675).

Modules complete in this genome:
CMP-KDO biosynthesis, ribulose-5P => CMP-KDO (M00063)
ADP-LDmanHep biosynthesis, sedoheptulose-7P => ADP-LDmanHep (M00064)
UDP-Glc biosynthesis, Glc => UDP-Glc (M00549)
Und-P-alpha-L-Ara4N biosynthesis, UDP-Glc => UDP-L-Ara4FN => Und-P-alpha-L-Ara4N (M00761)
UDP-Gal biosynthesis, Gal => UDP-Gal (M00554)
UDP-GlcNAc biosynthesis, prokaryotes, Fru-6P => UDP-GlcNAc (M00909)
UDP-MurNAc biosynthesis, Fru-6P => UDP-MurNAc (M00995)
UDP-GlcA/GalA biosynthesis, UDP-Glc => UDP-GlcA => UDP-GalA (M00999)
UDP-ManNAcA biosynthesis, UDP-GlcNAc => UDP-ManNAcA (M01014)
UDP-Galf biosynthesis, UDP-Glc => UDP-Galf (M01004)
dTDP-D-Fuc4NAc biosynthesis, Glc-1P => dTDP-D-Fuc4NAc (M01025)
